Cardiolipin Biosynthesis CL(a-13:0/a-17:0/i-14:0/a-25:0)[rac] (SMP0418833)

Organism: Mus musculus
Category: Metabolite Pathway / Metabolic

Description:
Cardiolipin (CL) is an important component of the inner mitochondrial membrane where it constitutes about 20% of the total lipid composition. It is essential for the optimal function of numerous enzymes that are involved in mitochondrial energy metabolism (Wikipedia). Cardiolipin biosynthesis occurs mainly in the mitochondria, but there also exists an alternative synthesis route for CDP-diacylglycerol that takes place in the endoplasmic reticulum. This second route may supplement this pathway. All membrane-localized enzymes are coloured dark green in the image. First, dihydroxyacetone phosphate (or glycerone phosphate) from glycolysis is used by the cytosolic enzyme glycerol-3-phosphate dehydrogenase [NAD(+)] to synthesize sn-glycerol 3-phosphate. Second, the mitochondrial outer membrane enzyme glycerol-3-phosphate acyltransferase esterifies an acyl-group to the sn-1 position of sn-glycerol 3-phosphate to form 1-acyl-sn-glycerol 3-phosphate (lysophosphatidic acid or LPA). Third, the enzyme 1-acyl-sn-glycerol-3-phosphate acyltransferase converts LPA into phosphatidic acid (PA or 1,2-diacyl-sn-glycerol 3-phosphate) by esterifying an acyl-group to the sn-2 position of the glycerol backbone. PA is then transferred to the inner mitochondrial membrane to continue cardiolipin synthesis. Fourth, magnesium-dependent phosphatidate cytidylyltransferase catalyzes the conversion of PA into CDP-diacylglycerol. Fifth, CDP-diacylglycerol--glycerol-3-phosphate 3-phosphatidyltransferase synthesizes phosphatidylglycerophosphate (PGP). Sixth, phosphatidylglycerophosphatase and protein-tyrosine phosphatase dephosphorylates PGP to form phosphatidylglycerol (PG). Last, cardiolipin synthase catalyzes the synthesis of cardiolipin by transferring a phosphatidyl group from a second CDP-diacylglycerol to PG. It requires a divalent metal cation cofactor.

References:
PMID 3027100, PMID 3755721, PMID 3015943, PMID 1721057, PMID 16682971, PMID 16141072